# Oxidative Phosphorylation (SMP0420252)

Organism: Bartonella quintana str. Toulouse
Category: Metabolite Pathway / Metabolic
Propagated by homology from SMP0000936

## Description
The process of oxidative phosphorylation involves multiple interactions of ubiquinone with succinic acid, resulting in a fumaric acid and ubiquinol. Ubiquinone interacts with succinic acid through a succinate:quinone oxidoreductase resulting in a fumaric acid an ubiquinol. This enzyme has various cofactors, ferroheme b, 2FE-2S, FAD, and 3Fe-4S iron-sulfur cluster. Then 2 ubiquinol interact with oxygen and 4 hydrogen ion through a cytochrome bd-I terminal oxidase resulting in a 4 hydrogen ion transferred into the periplasmic space, 2 water returned into the cytoplasm and 2 ubiquinone, which stay in the inner membrane. The ubiquinone interacts with succinic acid through a succinate:quinone oxidoreductase resulting in a fumaric acid an ubiquinol. Then 2 ubiquinol interacts with oxygen and 4 hydrogen ion through a cytochrome bd-II terminal oxidase resulting in a 4 hydrogen ion transferred into the periplasmic space, 2 water returned into the cytoplasm and 2 ubiquinone, which stay in the inner membrane. The ubiquinone interacts with succinic acid through a succinate:quinone oxidoreductase resulting in a fumaric acid an ubiquinol. The 2 ubiquinol interact with oxygen and 8 hydrogen ion through a cytochrome bo terminal oxidase resulting in a 8 hydrogen ion transferred into the periplasmic space, 2 water returned into the cytoplasm and 2 ubiquinone, which stays in the inner membrane. The ubiquinone then interacts with 5 hydrogen ion through a NADH dependent ubiquinone oxidoreductase I resulting in NAD, hydrogen ion released into the periplasmic space and an ubiquinol. The ubiquinol is then processed reacting with oxygen, and 4 hydrogen through a ion cytochrome bd-I terminal oxidase resulting in 4 hydrogen ions released into the periplasmic space, 2 water molecules into the cytoplasm and 2 ubiquinones. The ubiquinone then interacts with 5 hydrogen ion through a NADH dependent ubiquinone oxidoreductase I resulting in NAD, hydrogen ion released into the periplasmic space and an ubiquinol. The 2 ubiquinol interact with oxygen and 8 hydrogen ion through a cytochrome bo terminal oxidase resulting in a 8 hydrogen ion transferred into the periplasmic space, 2 water returned into the cytoplasm and 2 ubiquinone, which stays in the inner membrane.